One subsystem of AGORA2 Sarcina nov ERR2230135, a genome-scale metabolic model of Sarcina nov ERR2230135, version 2.01: 4 reactions and 5 genes.

reaction | equation | compartment | EC | gene rule | PMID
Adenine Phosphoribosyltransferase | Adenine + 5-Phospho-alpha-D-ribose 1-diphosphate => AMP + Diphosphate | cytosol | 2.4.2.7, 2.4.2.8 | ERR2230135.contigs.RAST.CDS.3253 | -
Guanine Phosphoribosyltransferase | Guanine + 5-Phospho-alpha-D-ribose 1-diphosphate => GMP + Diphosphate | cytosol | 2.4.2.22, 2.4.2.7, 2.4.2.8 | ERR2230135.contigs.RAST.CDS.3297 or ERR2230135.contigs.RAST.CDS.117 | -
Hypoxanthine Phosphoribosyltransferase (Hypoxanthine) | Hypoxanthine + 5-Phospho-alpha-D-ribose 1-diphosphate => IMP + Diphosphate | cytosol | 2.4.2.8 | ERR2230135.contigs.RAST.CDS.3297 or ERR2230135.contigs.RAST.CDS.117 | -
uracil phosphoribosyltransferase | 5-Phospho-alpha-D-ribose 1-diphosphate + uracil => Diphosphate + UMP | cytosol | 2.4.2.9 | ERR2230135.contigs.RAST.CDS.1939 and (ERR2230135.contigs.RAST.CDS.1939 or ERR2230135.contigs.RAST.CDS.593) | -

Subsystem: Nucleotide salvage pathway